Path2Models BMID000000141040: Starch and sucrose metabolism
Organism: Salinibacter ruber (strain DSM 13855 / M31)
24 reactions and 24 genes.
The model assigns no subsystems; reactions are grouped by the KEGG pathway of their KEGG reaction, so a group may be only a fragment of its pathway. Arrows are two-way because the pipeline did not curate directions.

- beta-D-fructofuranose 6-phosphate(2-) <-> alpha-D-glucose 6-phosphate(2-) in the intracellular. alpha-D-Glucose 6-phosphate ketol-isomerase (EC 5.3.1.9), encoded by SRU_0080.
- H(+) + alpha-D-glucose 6-phosphate(2-) + ADP <-> ATP + alpha-D-glucose in the intracellular. ATP:alpha-D-glucose 6-phosphotransferase (EC 2.7.1.1, 2.7.1.2), encoded by SRU_0785.
- sucrose + H2O <-> beta-D-fructofuranose + alpha-D-glucose in the intracellular. sucrose alpha-glucohydrolase (EC 3.2.1.20, 3.2.1.21, 3.2.1.22, 3.2.1.26, 3.2.1.48), encoded by SRU_2253.
- H2O + D-glucoside <-> a primary alcohol + alpha-D-glucose in the intracellular. D-Glucoside glucohydrolase (EC 3.2.1.21), encoded by SRU_2845.
- maltose + H2O <-> 2 alpha-D-glucose in the intracellular. maltose glucohydrolase (EC 3.2.1.20), encoded by SRU_2253 or SRU_0660.
- H2O + alpha-D-glucose 6-phosphate(2-) <-> phosphate + alpha-D-glucose in the intracellular. alpha-D-Glucose 6-phosphate phosphohydrolase (EC 3.1.3.9), encoded by SRU_0785.
- H(+) + UDP + alpha,alpha-trehalose 6-phosphate(2-) <-> alpha-D-glucose 6-phosphate(2-) + UDP-D-glucose(2-) in the intracellular. UDPglucose:D-glucose-6-phosphate 1-alpha-D-glucosyltransferase (EC 2.4.1.15), encoded by SRU_0569 or MetaCyc_GCIK_2791_MONOMER.
- alpha-D-glucose 6-phosphate(2-) <-> alpha-D-glucose 1-phosphate(2-) in the intracellular. alpha-D-Glucose 1-phosphate 1,6-phosphomutase (EC 5.4.2.10, 5.4.2.2, 5.4.2.5, 5.4.2.6, 5.4.2.8), no gene assigned.
- H(+) + ATP + alpha-D-glucose 1-phosphate(2-) <-> diphosphate(3-) + ADP-D-glucose in the intracellular. ATP:alpha-D-glucose-1-phosphate adenylyltransferase (EC 2.7.7.27), encoded by SRU_1929 or MetaCyc_GCIK_2435_MONOMER.
- linear maltodextrin + ADP <-> ADP-D-glucose + linear maltodextrin in the intracellular. ADP-glucose:1,4-alpha-D-glucan 4-alpha-D-glucosyltransferase (EC 2.4.1.21), encoded by SRU_0791.
- linear maltodextrin <-> starch in the intracellular. 1,4-alpha-D-Glucan:1,4-alpha-D-glucan 6-alpha-D-(1,4-alpha-D-glucano)-transferase (EC 2.4.1.18), encoded by SRU_0846.
- starch <-> starch + H2O in the intracellular. 1,4-alpha-D-Glucan glucanohydrolase (EC 3.2.1.1), encoded by SRU_0847.
- alpha,alpha-trehalose <-> starch in the intracellular. R09995, encoded by SRU_0659 or SRU_0849.
- maltose <-> D-glucopyranose + linear maltodextrin in the intracellular. 1,4-alpha-D-Glucan:1,4-alpha-D-glucan 4-alpha-D-glycosyltransferase (EC 2.4.1.25), encoded by SRU_0660 or SRU_2253.
- linear maltodextrin + phosphate <-> alpha-maltose 1-phosphate + linear maltodextrin in the intracellular. alpha-maltose 1-phosphate:(1->4)-alpha-D-glucan 4-alpha-D-maltosyltransferase (EC 2.4.99.16), encoded by SRU_0848.
- maltose + phosphate <-> D-glucopyranose + beta-D-glucose 1-phosphate(2-) in the intracellular. Maltose:phosphate 1-beta-D-glucosyltransferase (EC 2.4.1.8), encoded by SRU_0074.
- beta-D-glucose 1-phosphate(2-) <-> beta-D-glucose 6-phosphate(2-) in the intracellular. beta-D-Glucose 1-phosphate 1,6-phosphomutase (EC 5.4.2.6), no gene assigned.
- H2O + UDP-D-glucose(2-) + 2 NAD(+) <-> 3 H(+) + 2 NADH(2-) + UDP-alpha-D-glucuronate(3-) in the intracellular. UDP-glucose:NAD+ 6-oxidoreductase (EC 1.1.1.22), encoded by SRU_0596 or SRU_2709 or MetaCyc_GCIK_3219_MONOMER or MetaCyc_GCIK_3234_MONOMER or MetaCyc_GCIK_3235_MONOMER.
- H(+) + UDP-alpha-D-glucuronate(3-) <-> CO(2) + UDP-alpha-D-xylose in the intracellular. UDP-D-glucuronate carboxy-lyase (UDP-D-xylose-forming) (EC 4.1.1.35), no gene assigned.
- H2O + alpha,alpha-trehalose 6-phosphate(2-) <-> alpha,alpha-trehalose + phosphate in the intracellular. Trehalose-6-phosphate phosphohydrolase (EC 3.1.3.12), encoded by SRU_0568 or MetaCyc_GCIK_2792_MONOMER.
- alpha,alpha-trehalose <-> maltose in the intracellular. Maltose alpha-D-glucosylmutase (EC 5.4.99.16, 5.4.99.6), encoded by SRU_0847.
- H2O + Cellulose <-> beta-D-glucose + Cellulose in the intracellular. 1,4-beta-D-Glucan glucohydrolase (EC 3.2.1.21), encoded by SRU_2845.
- H2O + cellobiose <-> 2 beta-D-glucose in the intracellular. cellobiose glucohydrolase (EC 3.2.1.21), encoded by SRU_2845.
- H2O + Cellulose <-> cellobiose + Cellulose in the intracellular. 1,4-(1,3;1,4)-beta-D-Glucan 4-glucanohydrolase (EC 3.2.1.4, 3.2.1.91), encoded by SRU_2490.

Genes: SRU_0080, SRU_0785, SRU_0596, SRU_2709, MetaCyc_GCIK_3219_MONOMER, MetaCyc_GCIK_3234_MONOMER, MetaCyc_GCIK_3235_MONOMER, SRU_2845, SRU_2253, SRU_2490, SRU_0569, MetaCyc_GCIK_2791_MONOMER, SRU_1929, MetaCyc_GCIK_2435_MONOMER, SRU_0846, SRU_0568, MetaCyc_GCIK_2792_MONOMER, SRU_0074, SRU_0847, SRU_0660, SRU_0791, SRU_0848, SRU_0659, SRU_0849